One subsystem of Kluyvera_ascorbata_ATCC_33433 (opencobra/cobratoolbox), a genome-scale metabolic model of Kluyvera ascorbata ATCC 33433: 8 reactions and 12 genes.

- D-Glutamate <=> L-glutamate(1-) in the cytosol. glutamate racemase (EC 5.1.1.3), encoded by g.241367.CDS.4458 or g.241367.CDS.3743.
- 4-Aminobutanoate + 2-Oxoglutarate <=> L-glutamate(1-) + Succinic semialdehyde in the cytosol. 4-aminobutyrate transaminase, encoded by g.241367.CDS.2012.
- Ammonium + L-glutamate(1-) + ATP => H+ + phosphate + ADP + L-glutamine in the cytosol. glutamine synthetase (EC 6.3.1.2), encoded by g.241367.CDS.537.
- H2O + L-glutamine => Ammonium + L-glutamate(1-) in the cytosol. glutaminase (EC 1.4.1.13, 1.4.7.1, 3.5.1.2), encoded by g.241367.CDS.2214.
- H2O + NADP+ + L-glutamate(1-) <=> H+ + Ammonium + NADPH + 2-Oxoglutarate in the cytosol. glutamate dehydrogenase (NADP) (EC 1.4.1.13, 1.4.1.3, 1.4.1.4), encoded by g.241367.CDS.3058.
- NADP+ + 2 L-glutamate(1-) <=> H+ + NADPH + 2-Oxoglutarate + L-glutamine in the cytosol. L-Glutamate:NADP+ oxidoreductase (transaminating), encoded by (g.241367.CDS.734 or g.241367.CDS.2782 or g.241367.CDS.309) and (g.241367.CDS.988 or g.241367.CDS.3403).
- 2 H2O + NAD+ + 1-Pyrroline-5-carboxylate => H+ + NADH + L-glutamate(1-) in the cytosol. 1-pyrroline-5-carboxylate dehydrogenase (EC 1.2.1.88, 1.5.1.12), encoded by g.241367.CDS.3796.
- H2O + NAD+ + L-Glutamate 5-semialdehyde => 2 H+ + NADH + L-glutamate(1-) in the cytosol. 1-pyrroline-5-carboxylate dehydrogenase (EC 1.2.1.88, 1.5.1.12), encoded by g.241367.CDS.3796.

Subsystem: Glutamate metabolism